iAF1260_mutant_delta_f6p_c (SergioPachonDotor/OptKnock-Threonine_Prod): Glutamate metabolism
Organism: an organism or community that the file does not name
6 reactions.
The model file names no subsystems; reactions are grouped by the subsystem or pathway that their identifiers have in BiGG, VMH, KEGG or MetaCyc, so a group may be only a fragment of its pathway.

1. Glutaminase (GLUNpp), EC 1.4.1.13, 1.4.7.1, 3.5.1.2
   L-Glutamine + H2O → L-Glutamate + Ammonium  (periplasm)

2. Glutamine synthetase (GLNS), EC 6.3.1.2
   ATP + L-Glutamate + Ammonium → ADP + L-Glutamine + H+ + Phosphate  (cytosol)

3. Glutaminase (GLUN), EC 1.4.1.13, 1.4.7.1, 3.5.1.2
   L-Glutamine + H2O → L-Glutamate + Ammonium  (cytosol)

4. Glutamate Decarboxylase (GLUDC), EC 4.1.1.15
   L-Glutamate + H+ → 4-Aminobutanoate + CO2  (cytosol)

5. Glutamate dehydrogenase (NADP) (GLUDy), EC 1.4.1.13, 1.4.1.3, 1.4.1.4
   L-Glutamate + H2O + NADP+ ⇌ 2-Oxoglutarate + H+ + NADPH + Ammonium  (cytosol)

6. Glutamate synthase (NADPH) (GLUSy), EC 1.4.1.13
   2-Oxoglutarate + L-Glutamine + H+ + NADPH → 2 L-Glutamate + NADP+  (cytosol)